Methionine Metabolism in an organism or community that the file does not name
Subsystem of SRR9275414.asm1 (Gibbons-Lab/2021_microbiome_course_data), a genome-scale metabolic model of an organism or community that the file does not name. It holds 25 reactions and 21 genes.
The model file names no subsystems; reactions are grouped by the subsystem or pathway that their identifiers have in BiGG, VMH, KEGG or MetaCyc, so a group may be only a fragment of its pathway.

- 1,2-Dihydroxy-5-(methylthio)pent-1-en-3-one + O2 => 4-Methylthio-2-oxobutanoate + Formate + H+ in the cytosol. Acireductone dioxygenase (EC 1.13.11.54), no gene assigned.
- 4-Methylthio-2-oxobutanoate + L-Glutamate <=> 2-Oxoglutarate + H+ + L-Methionine in the cytosol. Methionine transaminase (EC 2.6.1.5, 2.6.1.57), encoded by k79_1092_13.
- ATP + H2O + L-Methionine => S-Adenosyl-L-methionine + Phosphate + Diphosphate in the cytosol. Methionine adenosyltransferase (EC 2.5.1.6), encoded by k79_222_12 or (k79_202_29 and k79_222_12).
- S-Adenosyl-L-methionine + Cytosine <=> 5-Methylcytosine + S-Adenosyl-L-homocysteine + H+ in the cytosol. Cytosine 5 methyltransferase (EC 2.1.1.37), encoded by k79_1332_5.
- S-Adenosyl-L-homocysteine + H2O => Adenine + S-Ribosyl-L-homocysteine in the cytosol. S-adenosylhomocysteine nucleosidase (EC 3.2.2.9), encoded by k79_472_31 or k79_946_16.
- S-Ribosyl-L-homocysteine => 4,5-dihydroxy-2,3-pentanedione + L-Homocysteine in the cytosol. S-ribosylhomocysteine cleavage enzyme (EC 4.4.1.21), encoded by k79_472_32.
- L-Homocysteine + L-Serine => L-Cystathionine + H2O in the cytosol. Cystathionine beta synthase (EC 4.2.1.22), encoded by k79_691_9.
- L-Cystathionine + H2O => 2-Oxobutanoate + L-Cysteine + Ammonium in the cytosol. Cystathionine g lyase (EC 4.4.1.1), encoded by k79_862_39.
- O Acetyl L homoserine + L-Cysteine <=> Acetate + L-Cystathionine + H+ in the cytosol. Metb1 (rev) (EC 2.5.1.48), encoded by k79_862_39.
- Acetate + H+ + L-Homocysteine + Sulfite + Oxidized thioredoxin => O Acetyl L homoserine + Reduced thioredoxin + Thiosulfate in the cytosol. HCYSS2, encoded by k79_862_39.
- O Acetyl L homoserine + Methanethiol => Acetate + H+ + L-Methionine in the cytosol. O acetylhomoserine  thiol  lyase (EC 2.5.1.49), encoded by k79_862_39 or (k79_355_213 and k79_691_9).
- H2O + L-Methionine => 2-Oxobutanoate + Methanethiol + Ammonium in the cytosol. Methionine g lyase (EC 4.4.1.11), encoded by k79_355_213 or k79_862_39.
- L-Homocysteine + 5 Methyltetrahydropteroyltri L glutamate C25H36N8O12 <=> Tetrahydropteroyltri L glutamate C24H34N8O12 + L-Methionine in the cytosol. MS_1, encoded by k79_202_18.
- O Acetyl L homoserine + Hydrogen sulfide => Acetate + H+ + L-Homocysteine in the cytosol. O acetylhomoserine  thiol  lyase (EC 2.5.1.49), encoded by k79_355_213 or k79_862_39.
- S-Adenosyl-L-methionine + L-Homocysteine => S-Adenosyl-L-homocysteine + H+ + L-Methionine in the cytosol. Homocysteine S-methyltransferase (EC 2.1.1.10), encoded by k79_355_74 or k79_946_9.
- 5-Methyltetrahydrofolate + L-Homocysteine => H+ + L-Methionine + 5,6,7,8-Tetrahydrofolate in the cytosol. Methionine synthase (EC 2.1.1.13), encoded by k79_355_74 or k79_859_15.
- Hydrogen sulfide + O-Succinyl-L-homoserine <=> L-Homocysteine + Succinate + H+ in the cytosol. O succinylhomoserine lyase  H2S (EC 2.5.1.-, 2.5.1.48), encoded by k79_355_213 or k79_862_39.
- Hydrogen sulfide + O-Succinyl-L-homoserine <=> H+ + L-Homocysteine + Succinate in the cytosol. O-succinylhomoserine lyase (H2S) (EC 2.5.1.-, 2.5.1.48), encoded by k79_862_39.
- L-Methionine Sulfoxide + Reduced thioredoxin => H2O + L-Methionine + Oxidized thioredoxin in the cytosol. L-methionine-S-oxide reductase (EC 1.8.4.13, 1.8.4.14), encoded by k79_1168_40 or k79_424_30 or (k79_1168_250 and k79_1168_40) or (k79_1168_250 and k79_859_25) or (k79_1168_40 and k79_424_30) or (k79_424_30 and k79_859_25).
- L-methionine-R-sulfoxide + Reduced thioredoxin => H2O + L-Methionine + Oxidized thioredoxin in the cytosol. L-methionine-R-sulfoxide reductase (EC 1.8.4.14), encoded by k79_1168_40 or k79_424_30 or (k79_1168_250 and k79_1168_40) or (k79_1168_250 and k79_859_25) or (k79_1168_40 and k79_424_30) or (k79_424_30 and k79_859_25).
- L-Cystathionine + H2O => L-Homocysteine + Ammonium + Pyruvate in the cytosol. Cystathionine b-lyase (EC 4.4.1.8), encoded by k79_1168_198 or k79_410_16 or k79_862_39.
- L-Cysteine + O-Succinyl-L-homoserine => L-Cystathionine + H+ + Succinate in the cytosol. O-succinylhomoserine lyase (L-cysteine) (EC 2.5.1.48), encoded by k79_355_213 or k79_862_39.
- Acetyl-CoA + L-Homoserine => O Acetyl L homoserine + CoA in the cytosol. Homoserine O trans acetylase (EC 2.3.1.31), encoded by k79_541_6 or k79_862_39.
- L-Homoserine + Succinyl-CoA => CoA + O-Succinyl-L-homoserine in the cytosol. Homoserine O-succinyltransferase (EC 2.3.1.46), encoded by k79_541_6.
- H2O + O-Succinyl-L-homoserine => 2-Oxobutanoate + H+ + Ammonium + Succinate in the cytosol. O succinylhomoserine lyase  elimination   reversible (EC 2.5.1.48, 4.2.99.9), encoded by k79_355_213 or k79_862_39.

Genes: k79_472_31, k79_946_16, k79_862_39, k79_355_213, k79_691_9, k79_1092_13, k79_1168_198, k79_410_16, k79_1332_5, k79_355_74, k79_946_9, k79_541_6, k79_222_12, k79_202_29, k79_859_15, k79_1168_40, k79_424_30, k79_1168_250, k79_859_25, k79_202_18, k79_472_32